Path2Models BMID000000141015: Biosynthesis of ansamycins
Organism: Shewanella sp. (strain MR-4)
1 reaction and 1 gene.
The model assigns no subsystems; reactions are grouped by the KEGG pathway of their KEGG reaction, so a group may be only a fragment of its pathway. Arrows are two-way because the pipeline did not curate directions.

reaction | equation | compartment | EC | gene rule | PMID
sedoheptulose-7-phosphate:D-glyceraldehyde-3-phosphate glycolaldehydetransferase | sedoheptulose 7-phosphate(2-) + 1-deoxy-1-imino-D-erythrose 4-phosphate ⇌ 3-amino-3-deoxy-D-fructose 6-phosphate + D-ribose 5-phosphate | intracellular | 2.2.1.-, 2.2.1.1 | Shewmr4_0773 | -